Fatty Acid Degradation in Streptococcus dysgalactiae subsp. equisimilis
Subsystem of 119602.564 (emmamglass/PATHGENN), a genome-scale metabolic model of Streptococcus dysgalactiae subsp. equisimilis. It holds 4 reactions and 6 genes.
The model file names no subsystems; reactions are grouped by the subsystem or pathway that their identifiers have in BiGG, VMH, KEGG or MetaCyc, so a group may be only a fragment of its pathway.
The model names genes by KEGG entries, such as sdg:SDE12394_00225. These are probably homologs, not this organism's own genes.

1. primary_alcohol:NAD+ oxidoreductase, EC 1.1.1.1, 1.1.1.71
   1-Alcohol + NAD ⇌ RCHO + NADH + H+  (cytosol)
   Genes: sdg:SDE12394_00225 or sds:SDEG_0062

2. Acetyl-Coa C-Acyltransferase, Putative / 3-Ketoacyl-Coa Thiolase, Putative, EC 2.3.1.9
   2 Acetyl-CoA ⇌ CoA + Acetoacetyl-CoA  (cytosol)
   Genes: sdg:SDE12394_08505 or sda:GGS_0536

3. Long-Chain-3-Hydroxyacyl-Coa Dehydrogenase, EC 1.1.1.211, 1.1.1.35
   (S)-3-Hydroxybutyryl-CoA + NAD ⇌ Acetoacetyl-CoA + NADH + H+  (cytosol)
   Genes: sds:SDEG_1598

4. Probable Enoyl-Coa Hydratase/Isomerase, EC 4.2.1.-, 4.2.1.17, 4.2.1.55
   Crotonyl-CoA + H2O ⇌ (S)-3-Hydroxybutyryl-CoA  (cytosol)
   Genes: dex:HWD60_13890

Genes: sds:SDEG_1598, sdg:SDE12394_00225, sds:SDEG_0062, sdg:SDE12394_08505, sda:GGS_0536, dex:HWD60_13890